Fructose and mannose metabolism in Saccharomyces cerevisiae S288C
Subsystem of The Consensus Genome-Scale Metabolic Model of Yeast (hongzhonglu/digital_cell_course), a genome-scale metabolic model of Saccharomyces cerevisiae S288C. It holds 7 reactions and 9 genes.

1. mannose-1-phosphate guanylyltransferase, EC 2.7.7.13
   D-mannose 1-phosphate + GTP + H+ → diphosphate + GDP-alpha-D-mannose  (cytoplasm)
   Genes: PSA1
   KEGG R00885; MetaNetX MNXR101375

2. phosphomannomutase, EC 5.4.2.8
   D-mannose 1-phosphate ⇌ D-mannose 6-phosphate  (cytoplasm)
   Genes: SEC53
   KEGG R01818; MetaNetX MNXR101729

3. mannose-6-phosphate isomerase, EC 5.3.1.8
   D-mannose 6-phosphate ⇌ D-fructose 6-phosphate  (cytoplasm)
   Genes: PMI40
   KEGG R00772; MetaNetX MNXR106679
   Note: alternative MetaNetX ID MNXR124423 (PR #220)

4. 6-phosphofructo-2-kinase, EC 2.7.1.105
   ATP + D-fructose 6-phosphate → ADP + beta-D-fructose 2,6-bisphosphate + H+  (cytoplasm)
   Genes: PFK26 or PFK27
   MetaNetX MNXR124534

5. fructose-2,6-bisphosphate 2-phosphatase, EC 3.1.3.46
   beta-D-fructose 2,6-bisphosphate + H2O → D-fructose 6-phosphate + phosphate  (cytoplasm)
   Genes: YLR345W or FBP26
   KEGG R00763; MetaNetX MNXR106671

6. fructose-1-phosphate kinase
   ATP + D-fructose 1-phosphate → ADP + D-fructose 1,6-bisphosphate + H+  (cytoplasm)

7. D-glyceraldehyde kinase, EC 2.7.1.28
   ATP + D-glyceraldehyde → ADP + glyceraldehyde 3-phosphate + H+  (cytoplasm)
   Genes: DAK1 or DAK2
   Rhea 13941; KEGG R01059; MetaNetX MNXR146589
   Note: New rxns from databases curation (PR #304)